NceranaePA08_1199 (maureencarey/paradigm), a genome-scale metabolic model of an organism or community that the file does not name: subsystems with one or two reactions
The model file names no subsystems; reactions are grouped by the subsystem or pathway that their identifiers have in BiGG, VMH, KEGG or MetaCyc, so a group may be only a fragment of its pathway.

Biomass and maintenance functions
- ATP + H2O => ADP + H+ + Phosphate in the cytosol. Nucleoside-triphosphatase (ATP) (EC 3.6.4.11, 3.6.3.27, 3.6.4.2, 3.6.3.15, 3.6.4.4, 3.6.3.12, 3.6.3.20, 3.6.4.9, 3.6.3.25, 3.6.3.28, 3.6.3.22, 3.6.3.5, 3.6.3.37, 3.6.3.50, 3.6.3.51, 3.6.3.6, 3.6.3.7, 3.6.4.12, 3.6.3.46, 3.6.4.3, 3.6.4.6, 3.6.3.1, 3.6.3.9, 3.6.3.19, 3.6.3.39, 3.6.3.54, 3.6.4.10, 3.6.1.3, 3.6.4.8, 3.6.3.38, 3.6.3.26, 3.6.3.3, 3.6.3.2, 3.6.3.23, 3.6.3.21, 3.6.3.29, 3.6.3.42, 3.6.3.17, 3.6.3.40, 3.6.3.32, 3.6.3.43, 3.6.3.47, 3.6.3.30, 3.6.3.31, 3.6.3.44, 3.6.3.4, 3.6.1.8, 3.6.3.48, 3.6.3.53, 3.6.4.1, 3.6.3.8, 3.6.4.5, 3.6.3.18, 3.6.3.24, 3.6.1.5, 3.6.3.36, 3.6.3.14, 3.6.3.34, 3.6.3.41, 3.6.3.35, 3.6.4.7, 3.6.3.33, 3.6.3.52, 3.6.4.13, 3.6.3.10, 3.6.3.11, 3.6.3.16, 3.6.1.15, 3.6.3.49), encoded by AAJ76_1040006841-t41_1-p1 or AAJ76_210002401-t41_1-p1 or AAJ76_4900027520-t41_1-p1 or AAJ76_840002535-t41_1-p1 or AAJ76_970009050-t41_1-p1.
- ATP + H2O => ADP + H+ + Phosphate in the cytosol. ATP maintenance requirement (EC 3.6.4.11, 3.6.3.27, 3.6.4.2, 3.6.3.15, 3.6.4.4, 3.6.3.12, 3.6.3.20, 3.6.4.9, 3.6.3.25, 3.6.3.28, 3.6.3.22, 3.6.3.5, 3.6.3.37, 3.6.3.50, 3.6.3.51, 3.6.3.6, 3.6.3.7, 3.6.4.12, 3.6.3.46, 3.6.4.3, 3.6.4.6, 3.6.3.1, 3.6.3.9, 3.6.3.19, 3.6.3.39, 3.6.3.54, 3.6.4.10, 3.6.1.3, 3.6.4.8, 3.6.3.38, 3.6.3.26, 3.6.3.3, 3.6.3.2, 3.6.3.23, 3.6.3.21, 3.6.3.29, 3.6.3.42, 3.6.3.17, 3.6.3.40, 3.6.3.32, 3.6.3.43, 3.6.3.47, 3.6.3.30, 3.6.3.31, 3.6.3.44, 3.6.3.4, 3.6.1.8, 3.6.3.48, 3.6.3.53, 3.6.4.1, 3.6.3.8, 3.6.4.5, 3.6.3.18, 3.6.3.24, 3.6.1.5, 3.6.3.36, 3.6.3.14, 3.6.3.34, 3.6.3.41, 3.6.3.35, 3.6.4.7, 3.6.3.33, 3.6.3.52, 3.6.4.13, 3.6.3.10, 3.6.3.11, 3.6.3.16, 3.6.1.15, 3.6.3.49), no gene assigned.

Aminosugars metabolism
- Acetyl-CoA + D-Glucosamine 6-phosphate => N-Acetyl-D-glucosamine 6-phosphate + CoA + H+ in the cytosol. N acetylglucosamine 6 phosphate synthase (EC 2.3.1.4), encoded by AAJ76_540009776-t41_1-p1.
- N-Acetyl-D-glucosamine 6-phosphate => N-Acetyl-D-glucosamine 1-phosphate in the cytosol. Phosphoacetylglucosamine mutase (EC 5.4.2.3), encoded by AAJ76_500027606-t41_1-p1.

Arabinose Metabolism
- D Arabinose + NADP+ => D Arabinono 1 4 lactone + H+ + NADPH in the cytosol. D arabinose 1 dehydrogenase  NADP (EC 1.1.1.117), encoded by AAJ76_1000167844-t41_1-p1.
- D Arabinose + NAD+ => D Arabinono 1 4 lactone + H+ + NADH in the cytosol. ARAB1D1 (EC 1.1.1.116, 1.1.1.117), encoded by AAJ76_1000167844-t41_1-p1.

Transport, Peroxisomal
- H2O [cytosol] => H2O [compartment x]. H2O transport  peroxisomal, encoded by AAJ76_400090413-t41_1-p1.

Teichoic acid biosynthesis
- CTP + Glycerol 3-phosphate + H+ => CDPglycerol + Diphosphate in the cytosol. Glycerol-3-phosphate cytidylyltransferase (EC 2.7.7.39), encoded by AAJ76_3000017096-t41_1-p1 or AAJ76_4900031547-t41_1-p1.

Gluconeogenesis
- H+ + Lipoamide + Pyruvate => S-Acetyldihydrolipoamide + CO2 in the cytosol. Pyruvate dehydrogenase (lipoamide) (EC 1.2.4.1), encoded by AAJ76_730007221-t41_1-p1.

ATP-driven transport
- L-Arginine [extracellular space] + ATP [cytosol] + H2O [cytosol] => ADP [cytosol] + L-Arginine [cytosol] + H+ [cytosol] + Phosphate [cytosol]. L-arginine transport via ABC system (EC 3.6.3.21), encoded by AAJ76_210008340-t41_1-p1.

Lipid & Cell Wall Metabolism
- 3-hydroxy-geranyl diphsophate + Isopentenyl diphosphate => 3-hydroxy-farnesyl diphosphate + Diphosphate in the cytosol. GRTT2, encoded by AAJ76_2200035601-t41_1-p1.
- 3-hydroxy-farnesyl diphosphate + Isopentenyl diphosphate => 3-hydroxy-geranylgeranyl diphosphate + Diphosphate in the cytosol. FRTT2, encoded by AAJ76_2200035601-t41_1-p1.

Transport, chloroplast
- H2O [cytosol] => H2O [chloroplast]. H2O transport, chloroplast, encoded by AAJ76_400090413-t41_1-p1.

Drug metabolism - other enzymes
- Oxidized flavoprotein (cytochrome P-450) + H+ + NADPH => Reduced flavoprotein (cytochrome P-450) + NADP+ in the cytosol. Cytochrome P-450 reductase, cytosol (EC 1.6.2.4), encoded by AAJ76_200094317-t41_1-p1.

Nitrogen metabolism
- H+ + NADH + Nitrate => H2O + NAD+ + Nitrite in the cytosol. Nitrate reductase (NADH) (EC 1.7.1.1, 1.7.1.2), encoded by AAJ76_2000120738-t41_1-p1.

Benzoate degradation
- CoA + 3-Oxoadipyl-CoA => Acetyl-CoA + Succinyl-CoA in the cytosol. 3-oxoadipyl-CoA thiolase (EC 2.3.1.174, 2.3.1.16), encoded by AAJ76_600069452-t41_1-p1.

Glycine and Serine Metabolism
- L-Serine + 5,6,7,8-Tetrahydrofolate <=> Glycine + H2O + 5,10-Methylenetetrahydrofolate in the cytosol. Glycine hydroxymethyltransferase, reversible (EC 2.1.2.1), no gene assigned.
- Acetyl-CoA + Glycine => L-2-Amino-3-oxobutanoate + CoA in the cytosol. Glycine C-acetyltransferase (EC 2.3.1.29, 2.3.1.37), encoded by AAJ76_600098093-t41_1-p1.

ROS Detoxification
- 2 H+ + 2 Superoxide anion => Hydrogen peroxide + O2 in the cytosol. Superoxide dismutase (EC 1.15.1.1), encoded by AAJ76_210003439-t41_1-p1.

Cofactor and Prosthetic Group Metabolism
- Hydrogen peroxide + Reduced thioredoxin => 2 H2O + Oxidized thioredoxin in the cytosol. Hydrogen peroxide reductase (thioredoxin) (EC 1.11.1.16), encoded by AAJ76_280004776-t41_1-p1.

Pentose and glucuronate interconversions
- L-Arabinose + H+ + NADPH => L Arabinitol + NADP+ in the cytosol. Arabinose reductase (EC 1.1.1.2, 1.1.1.21), encoded by AAJ76_1000167844-t41_1-p1.

Riboflavin metabolism
- 2 5 diamino 6 ribitylamino 4 3H pyrimidinone 5 phosphate + H2O + H+ => 5-Amino-6-(5'-phosphoribitylamino)uracil + Ammonium in the cytosol. 2 5 diamino 6 ribitylamino 4 3H  pyrimidinone 5  phosphate deaminase, encoded by AAJ76_1200027487-t41_1-p1.

Cholesterol metabolism
- Farnesyl diphosphate + Isopentenyl diphosphate => Geranylgeranyl diphosphate + Diphosphate in the cytosol. Farnesyltranstransferase (EC 2.5.1.29), encoded by AAJ76_2200035601-t41_1-p1.
- CoA + H+ + Hydroxymethylglutaryl CoA => Acetoacetyl-CoA + Acetyl-CoA + H2O in the cytosol. Hydroxymethylglutaryl CoA synthase (EC 2.3.3.10), encoded by AAJ76_900056928-t41_1-p1.

Transport, Mitochondrial
- H2O [cytosol] => H2O [mitochondrion]. H2O transport  mitochondrial, encoded by AAJ76_400090413-t41_1-p1 (can also be spontaneous).

Xylose Metabolism
- H+ + NADPH + D-Xylose => NADP+ + Xylitol in the cytosol. Xylose reductase (EC 1.1.1.21, 1.1.1.307), encoded by AAJ76_1000167844-t41_1-p1.

Pyrimidine metabolism
- H2O + UTP => H+ + Phosphate + UDP in the cytosol. Nucleoside-triphosphatase (UTP) (EC 3.6.1.39, 3.6.1.5, 3.6.1.15), encoded by AAJ76_970009050-t41_1-p1.

Starch and sucrose metabolism
- H2O + Trehalose => 2 D-Glucose in the extracellular space. Alpha,alpha-trehalase (EC 3.2.1.28), encoded by AAJ76_3700001445-t41_1-p1.
- H2O + Maltose => 2 D-Glucose in the cytosol. Alpha glucosidase (EC 3.2.1.20), no gene assigned.

Amino sugar and nucleotide sugar metabolism
- Beta-D-Fructose 6-phosphate + L-Glutamine => D-Glucosamine 6-phosphate + L-Glutamate in the cytosol. L-glutamine:D-fructose-6-phosphate isomerase (deaminating) (EC 2.6.1.16), encoded by AAJ76_3600026320-t41_1-p1.

Carbohydrates and related molecules
- L-Arabinose + H+ + NADPH => L Arabinitol + NADP+ in the cytosol. Arabinose reductase (EC 1.1.1.2, 1.1.1.21), encoded by AAJ76_600056886-t41_1-p1.

Phosphate and sulfur
- 3 H2O + Hydrogen sulfide + 3 NADP+ => 4 H+ + 3 NADPH + Sulfite in the cytosol. Sulfite reductase  NADPH2 (EC 1.8.1.2), encoded by AAJ76_200094317-t41_1-p1.

Inorganic Ion Transport and Metabolism
- ATP [cytosol] + H2O [cytosol] + Zinc [cytosol] => ADP [cytosol] + H+ [cytosol] + Phosphate [cytosol] + Zinc [periplasm]. Zinc (Zn+2) ABC transporter, efflux (periplasm) (EC 3.6.3.5), encoded by AAJ76_2300028155-t41_1-p1.

Complex Alcohol Metabolism
- 2 methylbutyraldehyde + H+ + NADPH => 2 methyl 1 butanol + NADP+ in the cytosol. Aldehyde dehydrogenase  2 methylbutanol  NADP (EC 1.1.1.2, 1.1.1.21), encoded by AAJ76_1000167844-t41_1-p1.

Other Amino Acid Metabolism
- Glycylpeptide + Tetradecanoyl-CoA (n-C14:0CoA) => CoA + N Tetradecanoylglycylpeptide in the cytosol. Glycylpeptide N tetradecanoyltransferase (EC 2.3.1.97), encoded by AAJ76_1400029376-t41_1-p1.

Purine metabolism
- ATP + IDP => ADP + ITP in the cytosol. Nucleoside diphosphate kinase  ATPIDP (EC 2.7.4.6), encoded by AAJ76_2000044444-t41_1-p1.

Phospholipid Metabolism
- H2O + 0.005 Phosphatidylcholine yeast specific => 0.02 Decanoate (n-C10:0) + 0.06 Dodecanoate (n-C12:0) + 0.5 Sn-Glycero-3-phosphocholine + H+ + 0.27 Hexadecanoate (n-C16:0) + 0.17 Hexadecenoate (n-C16:1) + 0.05 Octadecanoate (n-C18:0) + 0.24 Octadecenoate (n-C18:1) + 0.09 Octadecadienoate n C182 + 0.1 Tetradecanoate (n-C14:0) in the cytosol. Phospholipase B  phosphatidylcholine   yeast specific, encoded by AAJ76_3100020143-t41_1-p1.

Sphingolipid metabolism
- H+ + Palmitoyl-CoA (n-C16:0CoA) + L-Serine => 3 Dehydrosphinganine + CO2 + CoA in the cytosol. Serine C palmitoyltransferase (EC 2.3.1.50), encoded by (AAJ76_5600021672-t41_1-p1 and AAJ76_600098093-t41_1-p1) or AAJ76_600098093-t41_1-p1.

Quinone Biosynthesis
- 4-Hydroxybenzoate + All-trans-Octaprenyl diphosphate (5 repeating units) => 3 Hexaprenyl 4 hydroxybenzoate + Diphosphate in the cytosol. HBZOPT6, encoded by AAJ76_200080695-t41_1-p1 or AAJ76_2200035601-t41_1-p1.

Nitrite metabolism
- Nitrate + Reduced thioredoxin => H2O + Nitrite + Oxidized thioredoxin in the cytosol. NTRARz, encoded by AAJ76_280004776-t41_1-p1.

Cell wall
- 2400 D-Alanine + 2400 ATP + 2400 CDPglycerol + Diglucosyl 1 2 diacylglycerol + 2400 H2O => 2400 AMP + 2400 CMP + 4800 H+ + Lipoteichoic acid n24 linked D alanine substituted + 2400 Diphosphate in the cytosol. Lipoteichoic acid synthesis  n24   unliked  D alanine substituted, encoded by AAJ76_700015829-t41_1-p1.

Anaplerotic Reactions
- H2O + Diphosphate => H+ + 2 Phosphate in the cytosol. Inorganic diphosphatase (EC 3.6.1.1), encoded by AAJ76_900075697-t41_1-p1.
- Acetyl-CoA + Glyoxylate + H2O => CoA + H+ + L-Malate in the cytosol. Malate synthase (EC 2.3.3.9), no gene assigned.

Fatty Acid Degradation
- ATP + CoA + Tetradecanoate (n-C14:0) => AMP + Diphosphate + Tetradecanoyl-CoA (n-C14:0CoA) in the cytosol. Fatty acid  CoA ligase  tetradecanoate, encoded by AAJ76_700015829-t41_1-p1.

Translation
- 2 H+ + Alpha-D-Ribose 5-phosphate + Uracil => H2O + Pseudouridine 5 phosphate C9H11N2O9P in the cytosol. Pseudouridylate synthase, encoded by AAJ76_1200027487-t41_1-p1.

Central Metabolism
- FAD + Glycerol 3-phosphate => Dihydroxyacetone phosphate + FADH2 in the cytosol. Glycerol-3-phosphate dehydrogenase (FAD) (EC 1.1.99.5, 1.1.5.3), encoded by AAJ76_700021646-t41_1-p1.
- ATP + Phosphate + Pyruvate => AMP + H+ + Phosphoenolpyruvate + Diphosphate in the cytosol. Pyruvate,phosphate dikinase. (EC 2.7.9.1), no gene assigned.

Transport, flagella
- H2O [cytosol] => H2O [compartment f]. H2O periplasm transport, encoded by AAJ76_400090413-t41_1-p1.

N-Glycan biosynthesis
- Dolichol phosphate C15H27O4P + GDP-D-mannose => Dolichyl phosphate D mannose + GDP in the cytosol. Dolichyl-phosphate beta-D-mannosyltransferase, encoded by AAJ76_1150009092-t41_1-p1.

Alternate Carbon, Butanediol Metabolism
- R Acetoin + CoA + NAD+ => Acetaldehyde + Acetyl-CoA + H+ + NADH in the cytosol. Acetoin dehydrogenase, encoded by (AAJ76_3800023583-t41_1-p1 and AAJ76_730007221-t41_1-p1) or AAJ76_800019192-t41_1-p1.

Pyruvate metabolism;Glyoxylate metabolism
- 2 Reduced ferredoxin => 2 Oxidized ferredoxin + Hydrogen + 2 H+ in the cytosol. (FeFe)-hydrogenase, cytoplasm (EC 1.12.7.2, 1.12.99.-), no gene assigned.

Amino acids and related molecules
- Reduced glutathione + H2O => Cys Gly + L-Glutamate in the extracellular space. Gamma glutamyltransferase (EC 3.4.19.13), no gene assigned.

Selenoamino acid metabolism
- 6 Reduced ferredoxin + Selenite => 6 Oxidized ferredoxin + 3 H2O + 6 H+ + Selenide in the cytosol. Selenite:ferredoxin oxidoreductase, cytosol (EC 1.8.7.1), no gene assigned.

Energy Metabolism
- 3 ADP [cytosol] + 10 H+ [extracellular space] + 3 Phosphate [cytosol] => 3 ATP [cytosol] + 3 H2O [cytosol] + 7 H+ [cytosol]. ATP synthase (10 protons for three ATP), no gene assigned.

Glycolysis/Gluconeogensis/Butanoate metabolism
- H+ + Pyruvate + Thiamine diphosphate => 2-(alpha-Hydroxyethyl)thiamine diphosphate + CO2 in the cytosol. Acetolactate synthase (step 1), no gene assigned.

R Group Synthesis
- R total 2 position + CoA => Rtotal2coa c in the cytosol. R group coenzyme a ligase, no gene assigned.
- Rtotal2coa c + H2O => R total 2 position + CoA + H+ in the cytosol. R group coenzyme a ligase, no gene assigned.

Tyrosine metabolism
- 3,5-Diiodo-L-Thyronine 4-O-Sulfate + H2O => 3',5'-diiodo-L-thyronine + H+ + Sulfate in the cytosol. Steryl-Sulfatase, no gene assigned.

Phenylalanine metabolism
- 3',5'-diiodo-L-thyronine + 3'-Phosphoadenylyl sulfate => 3,5-Diiodo-L-Thyronine 4-O-Sulfate + H+ + Adenosine 3',5'-bisphosphate in the cytosol. HMR 6844, no gene assigned.

Pyruvate Met
- Acetyl phosphate + H2O => Acetate + H+ + Phosphate in the cytosol. Acylphosphatase (2) (EC 3.6.1.7), no gene assigned.

Amino acid metabolism: Valine, Leucine and Isoleucine biosynthesis
- NAD+ + D-erythro-3-Methylmalate => 2-Oxobutanoate + CO2 + NADH in the cytosol. D-erythro-3-methylmalate: NAD oxidoreductase, no gene assigned.

TCA cycle
- ATP + Bicarbonate + Pyruvate => ADP + H+ + Oxaloacetate + Phosphate in the cytosol. Pyruvate carboxylase (EC 6.4.1.1), no gene assigned.

Vitamins & Cofactor Biosynthesis
- L-Malate + NADP+ => H+ + NADPH + Oxaloacetate in the cytosol. MDHy (EC 1.1.1.82, 1.1.1.299), no gene assigned.

Calvin cycle/Pentose phosphate pathway
- D-Fructose 6-phosphate + Phosphate => Acetyl phosphate + D-Erythrose 4-phosphate + H2O in the cytosol. Phosphoketolase (fructose-6-phosphate utilizing), no gene assigned.

Butanoate metabolism
- CO2 + H2O => H+ + Bicarbonate in the cytosol. HCO3 equilibration reaction (EC 4.2.1.1), no gene assigned.

Wood Ljungadhl Pathway
- CO2 + Ferredoxin (reduced form 4:2) + H+ => Ferredoxin (oxidized form 4:2) + Formate in the cytosol. Formate Dehydrogenase(Ferredoxin dependent), no gene assigned.

Photorespiration/Glyoxylate Degredation
- Glycine + H2O + NAD+ => Glyoxylate + H+ + NADH + Ammonium in the cytosol. Gylcine dehydrogenase (deamidating), no gene assigned.

Methionine and cysteine metabolism
- Hydrosulfide + H+ + L-Serine => L-Cysteine + H2O in the cytosol. L-Serine hydro-lyase (adding homocysteine) Glycine, serine and threonine metabolism EC:4.2.1.22, no gene assigned.